One subsystem of Path2Models BMID000000142834, a genome-scale metabolic model of Sulfolobus solfataricus (strain 98/2): 7 reactions and 7 genes.
The model assigns no subsystems; reactions are grouped by the KEGG pathway of their KEGG reaction, so a group may be only a fragment of its pathway. Arrows are two-way because the pipeline did not curate directions.

- 3,4-dihydroxyphenylethyleneglycol + NAD(+) <=> H(+) + NADH(2-) + 3,4-dihydroxymandelaldehyde in the intracellular. 3,4-dihydroxyphenylethyleneglycol:NAD+ oxidoreductase (EC 1.1.1.1), encoded by Ssol_0342 or Ssol_2431. KEGG R04880.
- H(+) + 4-maleylacetoacetate <=> homogentisate + dioxygen in the intracellular. Homogentisate:oxygen 1,2-oxidoreductase (decyclizing) (EC 1.13.11.5), encoded by Ssol_2369. KEGG R02519.
- H2O + dioxygen + tyramine <=> NH4(+) + hydrogen peroxide + (4-hydroxyphenyl)acetaldehyde in the intracellular. Tyramine:oxygen oxidoreductase(deaminating)(flavin-containing) (EC 1.4.3.21, 1.4.3.22, 1.4.3.4, 1.4.3.6, 1.4.9.2), encoded by Ssol_2477. KEGG R02382.
- H2O + dopamine + dioxygen <=> 3,4-dihydroxyphenylacetaldehyde + NH4(+) + hydrogen peroxide in the intracellular. 4-(2-Aminoethyl)-1,2-benzenediol:oxygen oxidoreductase(deaminating)(flavin-containing) (EC 1.4.3.21, 1.4.3.4, 1.4.3.6, 1.4.9.2), encoded by Ssol_2477. KEGG R04300.
- H(+) + H2O + dioxygen + L-tyrosine zwitterion <=> H(+) + NH4(+) + 3-(4-hydroxyphenyl)pyruvate + hydrogen peroxide in the intracellular. L-Tyrosine:oxygen oxidoreductase (deaminating) (EC 1.4.3.2), encoded by Ssol_1426 or Ssol_1656 or Ssol_1877. KEGG R00729.
- 2-oxoglutarate + L-tyrosine zwitterion <=> 3-(4-hydroxyphenyl)pyruvate + L-glutamate in the intracellular. L-tyrosine:2-oxoglutarate aminotransferase (EC 2.6.1.1, 2.6.1.5, 2.6.1.57, 2.6.1.9), encoded by Ssol_1877 or Ssol_1426 or Ssol_1656. KEGG R00734.
- pyruvate + L-tyrosine zwitterion <=> 3-(4-hydroxyphenyl)pyruvate + L-alanine zwitterion in the intracellular. L-tyrosine:pyruvate aminotransferase (EC 2.6.1.58), encoded by Ssol_1426 or Ssol_1656 or Ssol_1877. KEGG R09254.

Subsystem: Tyrosine metabolism